Organism: Homo sapiens
Category: Metabolite Pathway / Metabolic

Summary:
A triglyceride (TG, triacylglycerol, TAG, or triacylglyceride) is an ester derived from glycerol and three fatty acids. Triglycerides are the main constituents of body fat in humans and other animals, as well as vegetable fat. They are also present in the blood to enable the bidirectional transference of adipose fat and blood glucose from the liver, and are a major component of human skin oils. (Wikipedia) De novo biosynthesis of triglycerides is also known as the phosphatidic acid pathway, and it is mainly associated with the liver and adipose tissue. All membrane-localized enzymes are coloured dark green in the image. First, dihydroxyacetone phosphate (or glycerone phosphate) from glycolysis is used by the cytosolic enzyme glycerol-3-phosphate dehydrogenase [NAD(+)] to synthesize sn-glycerol 3-phosphate. Second, the mitochondrial outer membrane enzyme glycerol-3-phosphate acyltransferase esterifies an acyl-group to the sn-1 position of sn-glycerol 3-phosphate to form 1-acyl-sn-glycerol 3-phosphate (lysophosphatidic acid or LPA). The next three steps are localized to the endoplasmic reticulum membrane. The enzyme 1-acyl-sn-glycerol-3-phosphate acyltransferase converts LPA into phosphatidic acid (1,2-diacyl-sn-glycerol 3-phosphate) by esterifying an acyl-group to the sn-2 position of the glycerol backbone. Next, magnesium-dependent phosphatidate phosphatase catalyzes the conversion of phosphatidic acid into diacylglycerol. Last, the enzyme diacylglycerol O-acyltransferase synthesizes triacylglycerol from diacylglycerol and a fatty acyl-CoA.

Proteins:
Glycerol-3-phosphate acyltransferase 1, mitochondrial (GPAM, Q9HCL2); Glycerol-3-phosphate dehydrogenase [NAD(+)], cytoplasmic (GPD1, P21695); 1-acyl-sn-glycerol-3-phosphate acyltransferase alpha (AGPAT1, Q99943); Diacylglycerol O-acyltransferase 1 (DGAT1, O75907); Phosphatidate phosphatase LPIN1 (LPIN1, Q14693)

Metabolites:
Coenzyme A; DG(16:1(9Z)/22:6(4Z,7Z,10Z,13Z,16Z,19Z)/0:0); Dihydroxyacetone phosphate; Docosahexaenoyl-CoA; Eicosatetraenoyl-CoA; Glycerol 3-phosphate; Hydrogen Ion; LPA(16:1(9Z)/0:0); NAD; NADH; PA(16:1(9Z)/22:6(4Z,7Z,10Z,13Z,16Z,19Z)); Palmitoleyl-CoA; Phosphate; TG(16:1(9Z)/22:6(4Z,7Z,10Z,13Z,16Z,19Z)/20:4(8Z,11Z,14Z,17Z)); Water

Steps:
1. NADH + Dihydroxyacetone phosphate + Hydrogen Ion => NAD + Glycerol 3-phosphate; enzyme: Glycerol-3-phosphate dehydrogenase [NAD(+)], cytoplasmic (GPD1)
2. Palmitoleyl-CoA + Glycerol 3-phosphate => Coenzyme A + LPA(16:1(9Z)/0:0); enzyme: Glycerol-3-phosphate acyltransferase 1, mitochondrial (GPAM)
3. Docosahexaenoyl-CoA + LPA(16:1(9Z)/0:0) => Coenzyme A + PA(16:1(9Z)/22:6(4Z,7Z,10Z,13Z,16Z,19Z)); enzyme: 1-acyl-sn-glycerol-3-phosphate acyltransferase alpha (AGPAT1)
4. PA(16:1(9Z)/22:6(4Z,7Z,10Z,13Z,16Z,19Z)) + Water => DG(16:1(9Z)/22:6(4Z,7Z,10Z,13Z,16Z,19Z)/0:0) + Phosphate; enzyme: Phosphatidate phosphatase LPIN1 (LPIN1)
5. DG(16:1(9Z)/22:6(4Z,7Z,10Z,13Z,16Z,19Z)/0:0) + Eicosatetraenoyl-CoA => Coenzyme A + TG(16:1(9Z)/22:6(4Z,7Z,10Z,13Z,16Z,19Z)/20:4(8Z,11Z,14Z,17Z)); enzyme: Diacylglycerol O-acyltransferase 1 (DGAT1)

Linked pathways:
Glycolysis via Dihydroxyacetone phosphate

References:
PMID 18238778, PMID 21873652, PMID 16214399, PMID 8944226, PMID 24549054, PMID 7772607, PMID 14702039, PMID 17974005

Pathway: De Novo Triacylglycerol Biosynthesis TG(16:1(9Z)/22:6(4Z,7Z,10Z,13Z,16Z,19Z)/20:4(8Z,11Z,14Z,17Z)) (SMP0021661, PW022536)